Reactions with no subsystem in an organism or community that the file does not name (part 30 of 102)
Subsystem of gapseq_com (YunliEricHsieh/IMIC), a genome-scale metabolic model of an organism or community that the file does not name. It holds 28846 reactions and 7829 genes.

- H2O + MNXM1178 -> MNXM9 + MNXM737103 in the cytosol_4. MNXR96145_c4, encoded by HLX46_RS06410.
- MNXM9 + MNXM434 -> MNXM726339 + MNXM280 in the cytosol_4. MNXR109737_c4, encoded by HLX46_RS07210.
- MNXM9 + MNXM725905 -> MNXM1106068 + MNXM727744 in the cytosol_4. MNXR151509_c4, encoded by HLX46_RS01815.
- MNXM1106068 -> MNXM1105856 in the cytosol_4. MNXR136808_c4, encoded by HLX46_RS06960.
- MNXM1105856 -> MNXM1106068 in the cytosol_4. MNXR136808_c4_r, encoded by HLX46_RS04150.
- MNXM1106068 + MNXM18182 -> MNXM9 + MNXM8348 in the cytosol_4. MNXR136341_c4_r, encoded by HLX46_RS05895.
- MNXM8348 -> MNXM738131 in the cytosol_4. MNXR145022_c4, encoded by HLX46_RS00860 or HLX46_RS04225 or HLX46_RS08455 or HLX46_RS10075 or HLX46_RS12845.
- MNXM738131 -> MNXM727744 in the cytosol_4. MNXR136010_c4_r, encoded by HLX46_RS00205 or HLX46_RS01905 or HLX46_RS03685 or HLX46_RS03775 or HLX46_RS08810 or HLX46_RS13285.
- MNXM727744 -> MNXM738131 in the cytosol_4. MNXR136010_c4, no gene assigned.
- MNXM9 + MNXM8348 -> MNXM1106068 + MNXM18182 in the cytosol_4. MNXR136341_c4, encoded by HLX46_RS00570.
- MNXM9 + MNXM3 -> MNXM40333 + MNXM11 in the cytosol_4. MNXR103114_c4, encoded by HLX46_RS01675.
- MNXM1 + MNXM11 + MNXM728294 + MNXM741267 -> MNXM3 + MNXM199 + MNXM90885 in the cytosol_4. MNXR146738_c4_r, encoded by HLX46_RS00630 or HLX46_RS09430.
- MNXM20 + MNXM199 -> MNXM741173 + MNXM732866 in the cytosol_4. MNXR96230_c4, encoded by HLX46_RS01675.
- MNXM727276 + MNXM8 + MNXM732866 -> MNXM10 + MNXM13 + MNXM1104531 in the cytosol_4. MNXR188587_c4, no gene assigned.
- MNXM1 + MNXM10 + MNXM1104385 -> H2O + MNXM8 + MNXM1101868 in the cytosol_4. MNXR188253_c4_r, encoded by HLX46_RS00205 or HLX46_RS01470 or HLX46_RS01905 or HLX46_RS03685 or HLX46_RS03735 or HLX46_RS03775 or HLX46_RS08810 or HLX46_RS13215 or HLX46_RS13285.
- MNXM1103553 + MNXM1108206 + MNXM1101868 -> 2 MNXM1 + MNXM9 + MNXM1103285 + MNXM1103622 in the cytosol_4. MNXR192666_c4, encoded by HLX46_RS12505.
- MNXM1103622 -> MNXM728294 + MNXM737340 in the cytosol_4. MNXR190613_c4, encoded by HLX46_RS12245.
- H2O + MNXM728294 -> MNXM1104056 + MNXM168 in the cytosol_4. MNXR190676_c4, encoded by HLX46_RS06650 or HLX46_RS14225 or HLX46_RS09275.
- H2O + MNXM728294 -> MNXM9 + MNXM1105760 in the cytosol_4. MNXR188533_c4, encoded by HLX46_RS11530.
- MNXM9 + MNXM737240 -> MNXM1106068 + MNXM727744 in the cytosol_4. MNXR173477_c4, encoded by HLX46_RS12575.
- MNXM1 + MNXM9 + MNXM465 -> MNXM138 + MNXM1108206 in the cytosol_4. MNXR192558_c4_r, no gene assigned.
- MNXM1108206 -> MNXM729302 + MNXM737340 in the cytosol_4. MNXR96099_c4, encoded by HLX46_RS05460.
- MNXM729302 + MNXM733981 -> 2 H2O + MNXM1 + MNXM5613 in the cytosol_4. MNXR145813_c4_r, encoded by HLX46_RS09190.
- MNXM1 + MNXM738702 + MNXM727389 -> MNXM5 + MNXM7517 in the cytosol_4. MNXR145766_c4, encoded by HLX46_RS03495.
- MNXM5 + MNXM728567 -> MNXM1 + MNXM738702 + MNXM728615 in the cytosol_4. MNXR152663_c4, encoded by (HLX46_RS01000 or HLX46_RS01005 or HLX46_RS01010 or HLX46_RS01045 or HLX46_RS08715 or HLX46_RS11560) and (HLX46_RS01045 or HLX46_RS01920).
- H2O + MNXM1 + MNXM1104781 -> MNXM1105905 in the cytosol_4. MNXR189353_c4, no gene assigned.
- H2O + MNXM1105905 -> 2 MNXM1 + MNXM727276 + MNXM1105919 in the cytosol_4. MNXR148109_c4, encoded by HLX46_RS05620.
- MNXM8 + MNXM1105919 -> MNXM1 + MNXM10 + MNXM305 in the cytosol_4. MNXR145204_c4, encoded by HLX46_RS01880 or HLX46_RS08680 or HLX46_RS14310.
- MNXM1 + MNXM10 + MNXM1102164 -> MNXM8 + MNXM1105941 in the cytosol_4. MNXR189677_c4_r, encoded by HLX46_RS09780 or HLX46_RS13700.
- H2O + MNXM8 + MNXM75 -> 2 MNXM1 + MNXM10 + MNXM26 in the cytosol_4. MNXR95749_c4, encoded by HLX46_RS06860 or HLX46_RS09200 or HLX46_RS12365.
- 2 MNXM1 + MNXM10 + MNXM164 -> H2O + MNXM8 + MNXM577 in the cytosol_4. MNXR105209_c4_r, encoded by HLX46_RS00470.
- H2O + MNXM8 + MNXM577 -> 2 MNXM1 + MNXM10 + MNXM164 in the cytosol_4. MNXR105209_c4, encoded by HLX46_RS07755.
- 2 MNXM1 + MNXM10 + MNXM222 -> H2O + MNXM8 + MNXM734590 in the cytosol_4. MNXR100060_c4_r, encoded by HLX46_RS11985.
- H2O + MNXM8 + MNXM734590 -> 2 MNXM1 + MNXM10 + MNXM222 in the cytosol_4. MNXR100060_c4, encoded by HLX46_RS00205 or HLX46_RS01470 or HLX46_RS01905 or HLX46_RS03685 or HLX46_RS03735 or HLX46_RS03775 or HLX46_RS08810 or HLX46_RS13215 or HLX46_RS13285.
- MNXM1 + MNXM10 + MNXM392 -> MNXM8 + MNXM732052 in the cytosol_4. MNXR100325_c4_r, encoded by HLX46_RS00990.
- MNXM8 + MNXM732052 -> MNXM1 + MNXM10 + MNXM392 in the cytosol_4. MNXR100325_c4, encoded by HLX46_RS09430.
- 2 MNXM1 + MNXM10 + MNXM217 -> H2O + MNXM8 + MNXM371 in the cytosol_4. MNXR96365_c4_r, encoded by HLX46_RS01205 or HLX46_RS13445.
- H2O + MNXM8 + MNXM371 -> 2 MNXM1 + MNXM10 + MNXM217 in the cytosol_4. MNXR96365_c4, encoded by HLX46_RS05540.
- MNXM1 + MNXM10 + MNXM541 -> MNXM8 + MNXM727604 in the cytosol_4. MNXR102527_c4_r, encoded by HLX46_RS03100 or HLX46_RS11945.
- MNXM3 + MNXM727604 -> MNXM40333 + MNXM1108073 in the cytosol_4. MNXR191159_c4, encoded by HLX46_RS05335 and HLX46_RS06805 and HLX46_RS11820.
- MNXM40333 + MNXM1108073 -> MNXM3 + MNXM727604 in the cytosol_4. MNXR191159_c4_r, encoded by HLX46_RS01130.
- MNXM3 + MNXM1104453 -> MNXM1 + MNXM11 + MNXM728134 in the cytosol_4. MNXR153057_c4, encoded by HLX46_RS06140.
- MNXM1 + MNXM11 + MNXM92324 -> MNXM1103553 + MNXM92760 in the cytosol_4. MNXR108458_c4_r, encoded by HLX46_RS11430.
- 3 H2O + MNXM1103553 -> 3 MNXM1 + MNXM11 + MNXM39 + MNXM1103734 in the cytosol_4. MNXR188167_c4, encoded by HLX46_RS01880 or HLX46_RS08680 or HLX46_RS14310.
- MNXM1 + MNXM11 + MNXM728294 + MNXM730168 -> MNXM3 + MNXM1108206 + MNXM90752 in the cytosol_4. MNXR153042_c4_r, encoded by HLX46_RS01235 or HLX46_RS01175 or HLX46_RS11440.
- MNXM3 + MNXM1108206 + MNXM732471 -> 2 MNXM1 + MNXM11 + MNXM728294 + MNXM722743 in the cytosol_4. MNXR138060_c4, encoded by HLX46_RS08535.
- MNXM1 + MNXM11 + MNXM728294 + MNXM741246 -> MNXM3 + MNXM1106164 + MNXM90881 in the cytosol_4. MNXR145486_c4_r, encoded by HLX46_RS12845.
- MNXM1 + MNXM20 + MNXM738702 + MNXM1106164 -> H2O + MNXM5 + MNXM735171 in the cytosol_4. MNXR188818_c4_r, encoded by HLX46_RS09720 or HLX46_RS12035.
- MNXM5 + MNXM731619 -> MNXM1 + MNXM738702 + MNXM1105946 in the cytosol_4. MNXR147413_c4, encoded by HLX46_RS01635 or HLX46_RS03340 or HLX46_RS11115.
- MNXM727276 + MNXM1105946 -> MNXM1104266 + MNXM729261 in the cytosol_4. MNXR145335_c4_r, encoded by HLX46_RS09750 and HLX46_RS09755.
- MNXM1104266 + MNXM729261 -> MNXM727276 + MNXM1105946 in the cytosol_4. MNXR145335_c4, encoded by HLX46_RS04150.
- MNXM1 + MNXM738702 + MNXM1105946 -> MNXM5 + MNXM731619 in the cytosol_4. MNXR147413_c4_r, no gene assigned.
- MNXM5 + MNXM740827 -> MNXM1 + MNXM738702 + MNXM733553 in the cytosol_4. MNXR147860_c4, encoded by HLX46_RS06645.
- MNXM1 + MNXM738702 + MNXM728840 -> MNXM5 + MNXM5534 in the cytosol_4. MNXR111125_c4, encoded by HLX46_RS14180.
- H2O + MNXM5 + MNXM518 -> 2 MNXM1 + MNXM738702 + MNXM383 in the cytosol_4. MNXR95746_c4, encoded by HLX46_RS00205 or HLX46_RS01905 or HLX46_RS03685 or HLX46_RS03775 or HLX46_RS08810 or HLX46_RS13285.
- MNXM1 + MNXM738702 + MNXM941 -> MNXM5 + MNXM730454 in the cytosol_4. MNXR97222_c4, encoded by HLX46_RS01205 or HLX46_RS13445.
- H2O + MNXM5 + MNXM2968 -> 2 MNXM1 + MNXM738702 + MNXM5656 in the cytosol_4. MNXR111838_c4, encoded by HLX46_RS11060.
- MNXM1 + MNXM20 + MNXM799 -> MNXM13 + MNXM730932 in the cytosol_4. MNXR146406_c4, encoded by HLX46_RS01205 or HLX46_RS13445.
- MNXM730932 -> MNXM23 + MNXM727528 in the cytosol_4. MNXR150169_c4, encoded by HLX46_RS09220.
- MNXM25 + MNXM23 -> MNXM1108543 in the cytosol_4. MNXR145550_c4_r, encoded by HLX46_RS00205 or HLX46_RS01905 or HLX46_RS03685 or HLX46_RS03775 or HLX46_RS08810 or HLX46_RS13285.
- MNXM23 + MNXM69 -> MNXM1106168 in the cytosol_4. MNXR146939_c4_r, encoded by HLX46_RS03370 or HLX46_RS14420.
- MNXM1106168 -> MNXM23 + MNXM69 in the cytosol_4. MNXR146939_c4, encoded by HLX46_RS12930.
- MNXM741173 + MNXM1106168 -> MNXM20 + MNXM733010 in the cytosol_4. MNXR148083_c4_r, encoded by HLX46_RS12575.
- MNXM20 + MNXM76 -> MNXM741173 + MNXM153 in the cytosol_4. MNXR105000_c4, encoded by HLX46_RS03630.
- MNXM741173 + MNXM153 -> MNXM20 + MNXM76 in the cytosol_4. MNXR105000_c4_r, encoded by HLX46_RS00205 or HLX46_RS01470 or HLX46_RS01905 or HLX46_RS03685 or HLX46_RS03735 or HLX46_RS03775 or HLX46_RS08810 or HLX46_RS11480 or HLX46_RS12755 or HLX46_RS13215 or HLX46_RS13285.
- MNXM20 + MNXM738068 -> MNXM741173 + MNXM1214 in the cytosol_4. MNXR153293_c4, encoded by (HLX46_RS02095 or HLX46_RS04660) and HLX46_RS05260.
- MNXM741173 + MNXM1214 -> MNXM20 + MNXM738068 in the cytosol_4. MNXR153293_c4_r, encoded by HLX46_RS03365 or HLX46_RS14415.
- MNXM20 + MNXM118 -> MNXM741173 + MNXM422 in the cytosol_4. MNXR103337_c4, encoded by HLX46_RS11100.
- H2O + MNXM8 + MNXM422 -> 2 MNXM1 + MNXM10 + MNXM192 in the cytosol_4. MNXR95191_c4, encoded by HLX46_RS00270 or HLX46_RS00670 or HLX46_RS04815 or HLX46_RS06435 or HLX46_RS12550.
- MNXM1 + MNXM10 + MNXM461 -> MNXM8 + MNXM740330 in the cytosol_4. MNXR107157_c4_r, encoded by HLX46_RS12930.
- MNXM8 + MNXM740330 -> MNXM1 + MNXM10 + MNXM461 in the cytosol_4. MNXR107157_c4, encoded by HLX46_RS00110.
- 2 MNXM1 + MNXM10 + MNXM1407 -> H2O + MNXM8 + MNXM258 in the cytosol_4. MNXR97842_c4_r, encoded by HLX46_RS11485.
- H2O + MNXM8 + MNXM258 -> 2 MNXM1 + MNXM10 + MNXM1407 in the cytosol_4. MNXR97842_c4, encoded by HLX46_RS01865 or HLX46_RS01870 or HLX46_RS11950.
- MNXM1 + MNXM10 + MNXM736874 -> MNXM8 + MNXM736788 in the cytosol_4. MNXR146204_c4_r, encoded by HLX46_RS03445.
- MNXM8 + MNXM736788 -> MNXM1 + MNXM10 + MNXM736874 in the cytosol_4. MNXR146204_c4, encoded by HLX46_RS04150.
- MNXM1 + MNXM10 + MNXM305 -> MNXM8 + MNXM1105919 in the cytosol_4. MNXR145204_c4_r, encoded by (HLX46_RS02095 or HLX46_RS04660) and HLX46_RS05260.
- H2O + MNXM8 + MNXM172 -> 2 MNXM1 + MNXM10 + MNXM25 in the cytosol_4. MNXR104540_c4, encoded by HLX46_RS07210.
- 2 MNXM1 + MNXM10 + MNXM1107683 -> H2O + MNXM8 + MNXM1105990 in the cytosol_4. MNXR146215_c4_r, encoded by HLX46_RS03445.
- H2O + MNXM8 + MNXM1105990 -> 2 MNXM1 + MNXM10 + MNXM1107683 in the cytosol_4. MNXR146215_c4, encoded by HLX46_RS09765.
- MNXM1 + MNXM10 + MNXM1105990 -> MNXM8 + MNXM1102094 in the cytosol_4. MNXR189842_c4_r, encoded by HLX46_RS03075 and HLX46_RS03080.
- MNXM8 + MNXM1102094 -> MNXM1 + MNXM10 + MNXM1105990 in the cytosol_4. MNXR189842_c4, encoded by HLX46_RS09775.
- MNXM1 + MNXM10 + MNXM617 -> MNXM8 + MNXM281 in the cytosol_4. MNXR97399_c4_r, encoded by HLX46_RS08985.
- MNXM1 + MNXM738702 + MNXM281 -> MNXM5 + MNXM1103936 in the cytosol_4. MNXR190914_c4_r, encoded by HLX46_RS04380 or HLX46_RS11005.
- MNXM1 + MNXM1105928 + MNXM1103936 + MNXM257 -> MNXM1102150 + MNXM234 + MNXM1107623 in the cytosol_4. MNXR191201_c4_r, encoded by HLX46_RS00205 or HLX46_RS01905 or HLX46_RS03685 or HLX46_RS03775 or HLX46_RS08810 or HLX46_RS13285.
- H2O + MNXM234 -> MNXM9 + MNXM492 in the cytosol_4. MNXR102028_c4, encoded by HLX46_RS09210 or HLX46_RS09775.
- MNXM1 + MNXM9 + MNXM732471 -> MNXM138 + MNXM741175 in the cytosol_4. MNXR102137_c4_r, encoded by HLX46_RS06190 or HLX46_RS14445.
- MNXM9 + MNXM142 -> H2O + MNXM1334 in the cytosol_4. MNXR104846_c4_r, encoded by HLX46_RS11100.
- MNXM1334 + MNXM732923 -> MNXM9 + MNXM731932 in the cytosol_4. MNXR102639_c4, encoded by HLX46_RS04420.
- H2O + MNXM731932 -> MNXM23 + MNXM729302 + MNXM733066 in the cytosol_4. MNXR104316_c4, encoded by HLX46_RS13350.
- MNXM729302 + MNXM1105732 -> 2 H2O + MNXM1 + MNXM5613 in the cytosol_4. MNXR145814_c4_r, encoded by HLX46_RS00205 or HLX46_RS01905 or HLX46_RS03685 or HLX46_RS03775 or HLX46_RS08810 or HLX46_RS13285.
- H2O + 2 MNXM1 + MNXM7058 -> MNXM13 + MNXM729302 + MNXM726453 in the cytosol_4. MNXR152890_c4, encoded by HLX46_RS03060 or HLX46_RS11570.
- MNXM729302 + MNXM331 -> 2 H2O + MNXM1 + MNXM6272 in the cytosol_4. MNXR173257_c4_r, encoded by HLX46_RS12930.
- 2 MNXM1 + 2 MNXM735438 + MNXM735625 -> 2 MNXM13 + 2 MNXM732620 + MNXM351 in the cytosol_4. MNXR96883_c4, encoded by HLX46_RS06960.
- 3 MNXM737340 + MNXM351 -> 3 MNXM25 + MNXM1108136 in the cytosol_4. MNXR146111_c4, encoded by HLX46_RS01675.
- MNXM25 + MNXM731831 -> MNXM737340 + MNXM5319 in the cytosol_4. MNXR146489_c4, encoded by HLX46_RS12930.
- MNXM737340 + MNXM223 -> MNXM25 + MNXM509 in the cytosol_4. MNXR99637_c4, encoded by HLX46_RS01235 or HLX46_RS01175 or HLX46_RS11440.
- MNXM1104266 + MNXM25 -> MNXM26 + MNXM1104774 in the cytosol_4. MNXR188880_c4, encoded by HLX46_RS00440 or HLX46_RS00500 or HLX46_RS05475 or HLX46_RS05495.
- MNXM1104774 -> MNXM738783 in the cytosol_4. MNXR188435_c4_r, encoded by HLX46_RS03825.
- MNXM738783 -> MNXM1107904 in the cytosol_4. MNXR101657_c4, encoded by HLX46_RS01470 or HLX46_RS01905 or HLX46_RS03685 or HLX46_RS03735 or HLX46_RS03775 or HLX46_RS13215 or HLX46_RS13285.
- MNXM1 + MNXM738783 -> MNXM13 + MNXM1106156 in the cytosol_4. MNXR123164_c4, encoded by HLX46_RS12575.
- MNXM1104774 + MNXM1094052 -> MNXM25 + MNXM1106156 in the cytosol_4. MNXR188690_c4_r, encoded by HLX46_RS05620.
- MNXM1 + MNXM25 + MNXM731932 -> MNXM732923 + MNXM65205 in the cytosol_4. MNXR134493_c4_r, encoded by HLX46_RS09190.
- MNXM732923 + MNXM65205 -> MNXM1 + MNXM25 + MNXM731932 in the cytosol_4. MNXR134493_c4, encoded by HLX46_RS04730.
- 2 MNXM1 + 2 MNXM738702 + MNXM617 -> 2 MNXM5 + MNXM1103936 in the cytosol_4. MNXR188902_c4, encoded by HLX46_RS10075.
- MNXM5 + MNXM738759 -> MNXM1 + MNXM738702 + MNXM2593 in the cytosol_4. MNXR112467_c4, encoded by HLX46_RS11960.
- MNXM1 + MNXM726947 -> MNXM726705 in the cytosol_4. MNXR145735_c4, encoded by HLX46_RS00650 or HLX46_RS00860 or HLX46_RS01485 or HLX46_RS08500 or HLX46_RS10075 or HLX46_RS12845.
- MNXM726705 -> MNXM1 + MNXM726947 in the cytosol_4. MNXR145735_c4_r, no gene assigned.
- H2O + MNXM1 + MNXM1105937 + MNXM464 -> MNXM1105762 + MNXM736417 + MNXM300 in the cytosol_4. MNXR153376_c4, encoded by HLX46_RS00650 or HLX46_RS10075 or HLX46_RS12845.
- MNXM1105762 + MNXM736417 + MNXM300 -> H2O + MNXM1 + MNXM1105937 + MNXM464 in the cytosol_4. MNXR153376_c4_r, encoded by HLX46_RS09190.
- H2O + MNXM1105937 -> 2 MNXM1 + MNXM728294 + MNXM1105928 in the cytosol_4. MNXR192649_c4, encoded by HLX46_RS08260 or HLX46_RS00550 or HLX46_RS01130.
- MNXM1 + MNXM738702 + MNXM1103776 -> MNXM5 + MNXM162724 in the cytosol_4. MNXR188802_c4, encoded by HLX46_RS10075 or HLX46_RS12845.
- MNXM5 + MNXM162724 -> MNXM1 + MNXM738702 + MNXM1103776 in the cytosol_4. MNXR188802_c4_r, encoded by HLX46_RS03060 or HLX46_RS11570.
- MNXM727276 + MNXM1103776 -> MNXM1104266 + MNXM1104435 in the cytosol_4. MNXR190503_c4_r, encoded by HLX46_RS01235 or HLX46_RS01175 or HLX46_RS11440.
- MNXM1104266 + MNXM1104435 -> MNXM727276 + MNXM1103776 in the cytosol_4. MNXR190503_c4, encoded by HLX46_RS12575.
- MNXM3 + MNXM727276 + MNXM108 -> MNXM1 + MNXM11 + MNXM728294 + MNXM1106160 in the cytosol_4. MNXR191008_c4, no gene assigned.
- H2O + MNXM1106160 -> MNXM1 + MNXM727276 + MNXM108 in the cytosol_4. MNXR190986_c4, encoded by HLX46_RS01185 and HLX46_RS01190.
- MNXM1 + MNXM108 + MNXM1102094 -> H2O + MNXM1137721 in the cytosol_4. MNXR147637_c4_r, encoded by HLX46_RS00205 or HLX46_RS01905 or HLX46_RS03685 or HLX46_RS03775 or HLX46_RS08810 or HLX46_RS11480 or HLX46_RS13285.
- H2O + MNXM1137721 -> MNXM1 + MNXM108 + MNXM1102094 in the cytosol_4. MNXR147637_c4, encoded by HLX46_RS01675.
- MNXM1 + MNXM404 -> MNXM13 + MNXM1711 in the cytosol_4. MNXR137950_c4, encoded by HLX46_RS01115.
- MNXM1 + MNXM10 + MNXM1711 -> MNXM8 + MNXM1670 in the cytosol_4. MNXR138038_c4_r, encoded by HLX46_RS08190.
- MNXM8 + MNXM1670 -> MNXM1 + MNXM10 + MNXM1711 in the cytosol_4. MNXR138038_c4, encoded by HLX46_RS03180 or HLX46_RS06015 or HLX46_RS10975.
- MNXM1 + MNXM741173 + MNXM10 + MNXM741240 -> H2O + MNXM8 + MNXM735171 in the cytosol_4. MNXR146787_c4_r, encoded by HLX46_RS07635.
- H2O + MNXM8 + MNXM735171 -> MNXM1 + MNXM741173 + MNXM10 + MNXM741240 in the cytosol_4. MNXR146787_c4, encoded by HLX46_RS03060 or HLX46_RS11570.
- MNXM1 + MNXM10 + MNXM734122 -> MNXM8 + MNXM733896 in the cytosol_4. MNXR145252_c4_r, encoded by HLX46_RS03370 or HLX46_RS04715 or HLX46_RS14420.
- MNXM8 + MNXM733896 -> MNXM1 + MNXM10 + MNXM734122 in the cytosol_4. MNXR145252_c4, encoded by HLX46_RS00225 or HLX46_RS02555 or HLX46_RS04570.
- 2 MNXM1 + MNXM10 + MNXM1021 -> H2O + MNXM8 + MNXM1410 in the cytosol_4. MNXR102248_c4_r, encoded by HLX46_RS03145.
- H2O + MNXM8 + MNXM1410 -> 2 MNXM1 + MNXM10 + MNXM1021 in the cytosol_4. MNXR102248_c4, encoded by HLX46_RS12505.
- MNXM1 + MNXM10 + MNXM731183 -> MNXM8 + MNXM1045 in the cytosol_4. MNXR145528_c4_r, encoded by HLX46_RS03370 or HLX46_RS14420.
- MNXM8 + MNXM1045 -> MNXM1 + MNXM10 + MNXM731183 in the cytosol_4. MNXR145528_c4, encoded by HLX46_RS01280.
- MNXM1 + MNXM10 + MNXM310 -> MNXM8 + MNXM909 in the cytosol_4. MNXR101008_c4_r, encoded by HLX46_RS00270 or HLX46_RS00670 or HLX46_RS04815 or HLX46_RS06435 or HLX46_RS12550.
- MNXM8 + MNXM725944 -> MNXM10 + MNXM13 + MNXM159 in the cytosol_4. MNXR106779_c4, encoded by HLX46_RS03825.
- MNXM1 + MNXM10 + MNXM310 -> MNXM8 + MNXM732881 in the cytosol_4. MNXR152942_c4_r, encoded by HLX46_RS09770.
- MNXM8 + MNXM732881 -> MNXM1 + MNXM10 + MNXM310 in the cytosol_4. MNXR152942_c4, encoded by HLX46_RS10925.
- MNXM1 + MNXM10 + MNXM737266 -> H2O + MNXM8 + MNXM473 in the cytosol_4. MNXR152947_c4_r, encoded by HLX46_RS00205 or HLX46_RS01470 or HLX46_RS01905 or HLX46_RS03685 or HLX46_RS03735 or HLX46_RS03775 or HLX46_RS08810 or HLX46_RS13285.
- H2O + MNXM8 + MNXM473 -> MNXM1 + MNXM10 + MNXM737266 in the cytosol_4. MNXR152947_c4, encoded by HLX46_RS03180 or HLX46_RS06015 or HLX46_RS10975.
- MNXM1 + MNXM10 + MNXM473 -> MNXM8 + MNXM2476 in the cytosol_4. MNXR95722_c4_r, no gene assigned.
- MNXM8 + MNXM2476 -> MNXM1 + MNXM10 + MNXM473 in the cytosol_4. MNXR95722_c4, encoded by HLX46_RS03075 and HLX46_RS03080.
- 2 MNXM1 + MNXM10 + MNXM850 -> H2O + MNXM8 + MNXM4270 in the cytosol_4. MNXR105348_c4_r, encoded by HLX46_RS05620.
- H2O + MNXM8 + MNXM4270 -> 2 MNXM1 + MNXM10 + MNXM850 in the cytosol_4. MNXR105348_c4, encoded by HLX46_RS08495.
- 2 MNXM1 + MNXM10 + MNXM383 -> H2O + MNXM8 + MNXM518 in the cytosol_4. MNXR95744_c4_r, encoded by HLX46_RS01470 or HLX46_RS01905 or HLX46_RS03685 or HLX46_RS03735 or HLX46_RS03775 or HLX46_RS13215 or HLX46_RS13285.
- H2O + 2 MNXM8 + MNXM1281 -> 3 MNXM1 + 2 MNXM10 + MNXM1107769 in the cytosol_4. MNXR100587_c4, encoded by HLX46_RS00545 or HLX46_RS00540 or HLX46_RS01130.
- 2 MNXM1 + MNXM10 + MNXM735208 -> H2O + MNXM8 + MNXM479 in the cytosol_4. MNXR95004_c4_r, encoded by HLX46_RS02420.
- H2O + MNXM8 + MNXM479 -> 2 MNXM1 + MNXM10 + MNXM735208 in the cytosol_4. MNXR95004_c4, no gene assigned.
- 2 MNXM1 + MNXM10 + MNXM730246 -> H2O + MNXM8 + MNXM726701 in the cytosol_4. MNXR151464_c4_r, encoded by HLX46_RS03180 or HLX46_RS06015 or HLX46_RS10975.
- H2O + MNXM8 + MNXM726701 -> 2 MNXM1 + MNXM10 + MNXM730246 in the cytosol_4. MNXR151464_c4, encoded by HLX46_RS00205 or HLX46_RS01470 or HLX46_RS01905 or HLX46_RS03685 or HLX46_RS03735 or HLX46_RS03775 or HLX46_RS08810 or HLX46_RS11480 or HLX46_RS12755 or HLX46_RS13215 or HLX46_RS13285.
- 2 MNXM1 + MNXM10 + MNXM2422 -> H2O + MNXM8 + MNXM2716 in the cytosol_4. MNXR107839_c4_r, encoded by HLX46_RS05620.
- H2O + MNXM8 + MNXM2716 -> 2 MNXM1 + MNXM10 + MNXM2422 in the cytosol_4. MNXR107839_c4, encoded by HLX46_RS01230 or HLX46_RS11430.
- 2 MNXM1 + MNXM10 + MNXM730078 -> H2O + MNXM8 + MNXM1593 in the cytosol_4. MNXR107840_c4_r, no gene assigned.
- H2O + MNXM8 + MNXM1593 -> 2 MNXM1 + MNXM10 + MNXM730078 in the cytosol_4. MNXR107840_c4, encoded by HLX46_RS01920.
- MNXM1 + MNXM10 + MNXM735455 -> MNXM8 + MNXM1281 in the cytosol_4. MNXR147964_c4_r, encoded by HLX46_RS03340.
- MNXM8 + MNXM1281 -> MNXM1 + MNXM10 + MNXM735455 in the cytosol_4. MNXR147964_c4, encoded by HLX46_RS06155.
- MNXM1 + MNXM10 + MNXM1214 -> MNXM8 + MNXM739426 in the cytosol_4. MNXR101419_c4_r, encoded by HLX46_RS10925.
- MNXM8 + MNXM739426 -> MNXM1 + MNXM10 + MNXM1214 in the cytosol_4. MNXR101419_c4, no gene assigned.
- 2 MNXM1 + MNXM10 + MNXM1312 -> H2O + MNXM8 + MNXM1895 in the cytosol_4. MNXR100083_c4_r, encoded by HLX46_RS00530 or HLX46_RS10085.
- H2O + MNXM8 + MNXM735455 -> 2 MNXM1 + MNXM10 + MNXM1107769 in the cytosol_4. MNXR147168_c4, encoded by HLX46_RS12960.
- 2 MNXM1 + MNXM10 + MNXM738927 -> H2O + MNXM8 + MNXM940 in the cytosol_4. MNXR104876_c4_r, encoded by HLX46_RS03445.
- H2O + MNXM8 + MNXM732880 -> 2 MNXM1 + MNXM10 + MNXM731835 in the cytosol_4. MNXR101018_c4, encoded by HLX46_RS06190 or HLX46_RS14445.
- 2 MNXM1 + MNXM10 + MNXM645 -> H2O + MNXM8 + MNXM1401 in the cytosol_4. MNXR94831_c4_r, encoded by HLX46_RS12930.
- H2O + MNXM8 + MNXM1401 -> 2 MNXM1 + MNXM10 + MNXM645 in the cytosol_4. MNXR94831_c4, encoded by HLX46_RS08980.
- MNXM1 + MNXM10 + MNXM732894 -> MNXM8 + MNXM169484 in the cytosol_4. MNXR148249_c4_r, encoded by HLX46_RS11380 and HLX46_RS11385.
- MNXM8 + MNXM169484 -> MNXM1 + MNXM10 + MNXM732894 in the cytosol_4. MNXR148249_c4, encoded by HLX46_RS11380 and HLX46_RS11385.
- 2 MNXM1 + MNXM10 + MNXM1572 -> H2O + MNXM8 + MNXM305 in the cytosol_4. MNXR105358_c4_r, encoded by HLX46_RS05620.
- H2O + MNXM727276 + MNXM8 + MNXM305 -> MNXM1 + MNXM10 + MNXM60 + MNXM1106156 in the cytosol_4. MNXR101668_c4, encoded by HLX46_RS03445.
- 3 MNXM1 + MNXM10 + MNXM726803 -> H2O + MNXM8 + MNXM730595 in the cytosol_4. MNXR151083_c4_r, encoded by HLX46_RS02940.
- H2O + MNXM8 + MNXM730595 -> 3 MNXM1 + MNXM10 + MNXM726803 in the cytosol_4. MNXR151083_c4, no gene assigned.
- 2 MNXM1 + MNXM10 + MNXM728089 -> H2O + MNXM8 + MNXM1745 in the cytosol_4. MNXR152949_c4_r, encoded by HLX46_RS11430.
- H2O + MNXM8 + MNXM1745 -> 2 MNXM1 + MNXM10 + MNXM728089 in the cytosol_4. MNXR152949_c4, encoded by HLX46_RS06520.
- MNXM1 + MNXM10 + MNXM1104585 -> MNXM8 + MNXM1104693 in the cytosol_4. MNXR188214_c4_r, encoded by HLX46_RS11175 or HLX46_RS13135.
- MNXM8 + MNXM1104693 -> MNXM1 + MNXM10 + MNXM1104585 in the cytosol_4. MNXR188214_c4, encoded by HLX46_RS01300 or HLX46_RS04145.
- MNXM1 + MNXM10 + MNXM479 -> MNXM8 + MNXM4964 in the cytosol_4. MNXR108795_c4_r, encoded by HLX46_RS09775.
- MNXM8 + MNXM4964 -> MNXM1 + MNXM10 + MNXM479 in the cytosol_4. MNXR108795_c4, encoded by HLX46_RS13350.
- 2 MNXM1 + MNXM10 + MNXM727084 -> H2O + MNXM8 + MNXM1107920 in the cytosol_4. MNXR152688_c4_r, encoded by HLX46_RS08415.
- H2O + MNXM8 + MNXM1107920 -> 2 MNXM1 + MNXM10 + MNXM727084 in the cytosol_4. MNXR152688_c4, encoded by HLX46_RS00205 or HLX46_RS01470 or HLX46_RS01905 or HLX46_RS03685 or HLX46_RS03735 or HLX46_RS03775 or HLX46_RS08810 or HLX46_RS11480 or HLX46_RS12755 or HLX46_RS13215 or HLX46_RS13285.
- MNXM1 + MNXM10 + MNXM1602 -> MNXM8 + MNXM741109 in the cytosol_4. MNXR100878_c4_r, encoded by HLX46_RS09240 and HLX46_RS12495.
- MNXM741109 -> H2O + MNXM1706 in the cytosol_4. MNXR100827_c4, encoded by HLX46_RS11430.
- H2O + MNXM1706 -> MNXM730929 in the cytosol_4. MNXR100826_c4_r, encoded by HLX46_RS11430.
- MNXM730929 -> H2O + MNXM1706 in the cytosol_4. MNXR100826_c4, encoded by HLX46_RS08945.
- H2O + MNXM1706 -> MNXM741109 in the cytosol_4. MNXR100827_c4_r, encoded by HLX46_RS06105.
- MNXM8 + MNXM741109 -> MNXM1 + MNXM10 + MNXM1602 in the cytosol_4. MNXR100878_c4, encoded by HLX46_RS08415.
- MNXM1 + MNXM10 + MNXM733010 -> 2 H2O + MNXM8 + MNXM848 in the cytosol_4. MNXR145234_c4_r, encoded by HLX46_RS08985.
- 2 H2O + MNXM8 + MNXM848 -> MNXM1 + MNXM10 + MNXM733010 in the cytosol_4. MNXR145234_c4, encoded by HLX46_RS03185.
- 2 MNXM1 + MNXM10 + MNXM1107209 -> H2O + MNXM8 + MNXM1174 in the cytosol_4. MNXR192167_c4_r, encoded by HLX46_RS11430.
- H2O + MNXM8 + MNXM1174 -> 2 MNXM1 + MNXM10 + MNXM1107209 in the cytosol_4. MNXR192167_c4, encoded by HLX46_RS09240 and HLX46_RS12495.
- MNXM1 + MNXM10 + MNXM3794 -> MNXM8 + MNXM2673 in the cytosol_4. MNXR109041_c4_r, encoded by HLX46_RS00205 or HLX46_RS01905 or HLX46_RS03685 or HLX46_RS03775 or HLX46_RS08810 or HLX46_RS13285.
- MNXM8 + MNXM2673 -> MNXM1 + MNXM10 + MNXM3794 in the cytosol_4. MNXR109041_c4, encoded by HLX46_RS05705.
- MNXM1 + MNXM10 + MNXM1174 -> MNXM8 + MNXM1103845 in the cytosol_4. MNXR189056_c4_r, encoded by HLX46_RS03165.
- MNXM8 + MNXM727604 -> MNXM1 + MNXM10 + MNXM541 in the cytosol_4. MNXR102527_c4, encoded by HLX46_RS00440.
- MNXM1 + MNXM10 + MNXM1633 -> MNXM8 + MNXM2931 in the cytosol_4. MNXR94833_c4_r, encoded by HLX46_RS06150.
- MNXM8 + MNXM2931 -> MNXM1 + MNXM10 + MNXM1633 in the cytosol_4. MNXR94833_c4, encoded by HLX46_RS00250 and HLX46_RS00245.
- 2 MNXM1 + MNXM10 + MNXM3473 -> H2O + MNXM8 + MNXM1633 in the cytosol_4. MNXR94840_c4_r, encoded by HLX46_RS06150.
- H2O + MNXM8 + MNXM1633 -> 2 MNXM1 + MNXM10 + MNXM3473 in the cytosol_4. MNXR94840_c4, encoded by HLX46_RS03340 or HLX46_RS11115.
- 2 MNXM1 + MNXM10 + MNXM3287 -> H2O + MNXM8 + MNXM4183 in the cytosol_4. MNXR94912_c4_r, encoded by HLX46_RS00205 or HLX46_RS01470 or HLX46_RS01905 or HLX46_RS03685 or HLX46_RS03735 or HLX46_RS03775 or HLX46_RS08810 or HLX46_RS11480 or HLX46_RS12755 or HLX46_RS13215 or HLX46_RS13285.
- H2O + MNXM8 + MNXM4183 -> 2 MNXM1 + MNXM10 + MNXM3287 in the cytosol_4. MNXR94912_c4, encoded by HLX46_RS03340.
- 2 MNXM1 + MNXM10 + MNXM730643 -> H2O + MNXM8 + MNXM730543 in the cytosol_4. MNXR94928_c4_r, encoded by HLX46_RS13350.
- H2O + MNXM8 + MNXM730543 -> 2 MNXM1 + MNXM10 + MNXM730643 in the cytosol_4. MNXR94928_c4, encoded by HLX46_RS00205 or HLX46_RS01905 or HLX46_RS03685 or HLX46_RS03775 or HLX46_RS08810 or HLX46_RS13285.
- 2 MNXM1 + MNXM10 + MNXM732179 -> H2O + MNXM8 + MNXM1057 in the cytosol_4. MNXR149018_c4_r, encoded by HLX46_RS04730.
- H2O + MNXM8 + MNXM1057 -> 2 MNXM1 + MNXM10 + MNXM732179 in the cytosol_4. MNXR149018_c4, encoded by HLX46_RS01470 or HLX46_RS01905 or HLX46_RS03685 or HLX46_RS03735 or HLX46_RS03775 or HLX46_RS11645 or HLX46_RS13215.
- 2 MNXM1 + MNXM10 + MNXM91418 -> H2O + MNXM8 + MNXM5416 in the cytosol_4. MNXR101326_c4_r, encoded by HLX46_RS00205 or HLX46_RS01470 or HLX46_RS01905 or HLX46_RS03685 or HLX46_RS03735 or HLX46_RS03775 or HLX46_RS08810 or HLX46_RS13285.
- H2O + MNXM8 + MNXM5416 -> 2 MNXM1 + MNXM10 + MNXM91418 in the cytosol_4. MNXR101326_c4, encoded by HLX46_RS00205 or HLX46_RS01470 or HLX46_RS01905 or HLX46_RS03735 or HLX46_RS03775 or HLX46_RS06485 or HLX46_RS08810 or HLX46_RS13215 or HLX46_RS13285.
- 2 MNXM1 + MNXM10 + MNXM1757 -> H2O + MNXM8 + MNXM1763 in the cytosol_4. MNXR104368_c4_r, encoded by HLX46_RS00205 or HLX46_RS01470 or HLX46_RS01905 or HLX46_RS03685 or HLX46_RS03735 or HLX46_RS03775 or HLX46_RS13215 or HLX46_RS13285.
- H2O + MNXM8 + MNXM1763 -> 2 MNXM1 + MNXM10 + MNXM1757 in the cytosol_4. MNXR104368_c4, encoded by HLX46_RS01905 or HLX46_RS03685 or HLX46_RS03775 or HLX46_RS08810.
- 2 MNXM1 + MNXM10 + MNXM2083 -> H2O + MNXM8 + MNXM1527 in the cytosol_4. MNXR101805_c4_r, encoded by HLX46_RS08790.
- H2O + MNXM8 + MNXM1527 -> 2 MNXM1 + MNXM10 + MNXM2083 in the cytosol_4. MNXR101805_c4, encoded by HLX46_RS01905 or HLX46_RS03685 or HLX46_RS03775 or HLX46_RS08810.
- 2 MNXM1 + MNXM10 + MNXM4764 -> H2O + MNXM8 + MNXM5879 in the cytosol_4. MNXR109411_c4_r, encoded by HLX46_RS12575.
- H2O + MNXM8 + MNXM5879 -> 2 MNXM1 + MNXM10 + MNXM4764 in the cytosol_4. MNXR109411_c4, encoded by HLX46_RS00205 or HLX46_RS01905 or HLX46_RS03685 or HLX46_RS03775 or HLX46_RS13285.
- MNXM1 + MNXM10 + MNXM2194 -> MNXM8 + MNXM3180 in the cytosol_4. MNXR109444_c4_r, encoded by HLX46_RS07130.
- MNXM8 + MNXM3180 -> MNXM1 + MNXM10 + MNXM2194 in the cytosol_4. MNXR109444_c4, encoded by HLX46_RS12575.
- 2 MNXM1 + MNXM10 + MNXM2088 -> H2O + MNXM8 + MNXM2194 in the cytosol_4. MNXR109445_c4_r, encoded by HLX46_RS01235 or HLX46_RS01175 or HLX46_RS11440.
- H2O + MNXM8 + MNXM2194 -> 2 MNXM1 + MNXM10 + MNXM2088 in the cytosol_4. MNXR109445_c4, encoded by HLX46_RS12575.
- 2 MNXM1 + MNXM10 + MNXM1468 -> H2O + MNXM8 + MNXM1816 in the cytosol_4. MNXR109457_c4_r, encoded by HLX46_RS09190.
- H2O + MNXM8 + MNXM1816 -> 2 MNXM1 + MNXM10 + MNXM1468 in the cytosol_4. MNXR109457_c4, encoded by HLX46_RS12575.
- MNXM1 + MNXM10 + MNXM1854 -> MNXM8 + MNXM736417 + MNXM726899 in the cytosol_4. MNXR109469_c4_r, encoded by HLX46_RS03180.
- H2O + MNXM8 + MNXM909 -> 2 MNXM1 + MNXM10 + MNXM731834 in the cytosol_4. MNXR101019_c4, encoded by HLX46_RS03250.
- 2 MNXM1 + MNXM10 + MNXM5467 -> H2O + MNXM8 + MNXM2927 in the cytosol_4. MNXR100670_c4_r, encoded by HLX46_RS00205 or HLX46_RS01470 or HLX46_RS01905 or HLX46_RS03685 or HLX46_RS03735 or HLX46_RS03775 or HLX46_RS13215 or HLX46_RS13285.
- H2O + MNXM8 + MNXM2927 -> 2 MNXM1 + MNXM10 + MNXM5467 in the cytosol_4. MNXR100670_c4, encoded by HLX46_RS00530 or HLX46_RS10085.
- MNXM1 + MNXM10 + MNXM731281 -> MNXM8 + MNXM1018 in the cytosol_4. MNXR152733_c4_r, encoded by HLX46_RS00205 or HLX46_RS01470 or HLX46_RS01905 or HLX46_RS03685 or HLX46_RS03735 or HLX46_RS03775 or HLX46_RS08810 or HLX46_RS11480 or HLX46_RS12755 or HLX46_RS13215 or HLX46_RS13285.
- MNXM8 + MNXM1018 -> MNXM1 + MNXM10 + MNXM731281 in the cytosol_4. MNXR152733_c4, encoded by HLX46_RS00205 or HLX46_RS01470 or HLX46_RS01905 or HLX46_RS03685 or HLX46_RS03735 or HLX46_RS03775 or HLX46_RS13215 or HLX46_RS13285.
- MNXM1 + MNXM10 + MNXM1979 -> MNXM8 + MNXM759 in the cytosol_4. MNXR109761_c4_r, encoded by HLX46_RS08190.
- MNXM20 + MNXM759 -> MNXM741173 + MNXM1514 in the cytosol_4. MNXR102169_c4, encoded by HLX46_RS11570.
- MNXM741173 + MNXM1514 -> MNXM20 + MNXM759 in the cytosol_4. MNXR102169_c4_r, encoded by HLX46_RS01235.
- MNXM20 + MNXM268 -> MNXM741173 + MNXM263 in the cytosol_4. MNXR95160_c4, no gene assigned.
- MNXM741173 + MNXM263 -> MNXM20 + MNXM268 in the cytosol_4. MNXR95160_c4_r, encoded by HLX46_RS11645.
- MNXM20 + MNXM279 -> MNXM741173 + MNXM1887 in the cytosol_4. MNXR107300_c4, encoded by HLX46_RS03060 or HLX46_RS11570.
- MNXM741173 + MNXM1887 -> MNXM20 + MNXM279 in the cytosol_4. MNXR107300_c4_r, encoded by HLX46_RS09210 or HLX46_RS09775.
- MNXM20 + MNXM728337 -> MNXM741173 + MNXM1103447 in the cytosol_4. MNXR190730_c4, encoded by HLX46_RS03145.
- MNXM741173 + MNXM1103447 -> MNXM20 + MNXM728337 in the cytosol_4. MNXR190730_c4_r, encoded by HLX46_RS08985.
- MNXM20 + MNXM792 -> MNXM741173 + MNXM1410 in the cytosol_4. MNXR95904_c4, encoded by HLX46_RS08215.
- MNXM741173 + MNXM1410 -> MNXM20 + MNXM792 in the cytosol_4. MNXR95904_c4_r, encoded by HLX46_RS03060 or HLX46_RS11570.
- MNXM20 + MNXM817 -> MNXM741173 + MNXM1062 in the cytosol_4. MNXR95388_c4, encoded by HLX46_RS11585.
- MNXM741173 + MNXM1062 -> MNXM20 + MNXM817 in the cytosol_4. MNXR95388_c4_r, encoded by HLX46_RS00205 or HLX46_RS01470 or HLX46_RS01905 or HLX46_RS03685 or HLX46_RS03735 or HLX46_RS03775 or HLX46_RS06485 or HLX46_RS08810 or HLX46_RS11480 or HLX46_RS12755 or HLX46_RS13215 or HLX46_RS13285.
- MNXM20 + MNXM713 -> MNXM741173 + MNXM594 in the cytosol_4. MNXR95161_c4, encoded by HLX46_RS00205 or HLX46_RS01905 or HLX46_RS03685 or HLX46_RS03775 or HLX46_RS08810 or HLX46_RS13285.
- MNXM741173 + MNXM594 -> MNXM20 + MNXM713 in the cytosol_4. MNXR95161_c4_r, encoded by HLX46_RS10925.
- MNXM20 + MNXM1108289 -> MNXM741173 + MNXM2484 in the cytosol_4. MNXR147724_c4, encoded by HLX46_RS02525.
- MNXM741173 + MNXM2484 -> MNXM20 + MNXM1108289 in the cytosol_4. MNXR147724_c4_r, encoded by HLX46_RS00205 or HLX46_RS01905 or HLX46_RS03685 or HLX46_RS03775 or HLX46_RS13285.
- MNXM20 + MNXM730546 -> MNXM741173 + MNXM10318 in the cytosol_4. MNXR151806_c4, no gene assigned.
- MNXM741173 + MNXM10318 -> MNXM20 + MNXM730546 in the cytosol_4. MNXR151806_c4_r, encoded by HLX46_RS05310.
- MNXM20 + MNXM1482 -> MNXM741173 + MNXM1456 in the cytosol_4. MNXR95852_c4, encoded by HLX46_RS08495.
- MNXM741173 + MNXM1456 -> MNXM20 + MNXM1482 in the cytosol_4. MNXR95852_c4_r, encoded by HLX46_RS11630.
- H2O + MNXM1482 -> MNXM9 + MNXM1281 in the cytosol_4. MNXR100642_c4, encoded by HLX46_RS06155.
- MNXM9 + MNXM1365 -> MNXM73 + MNXM1265 in the cytosol_4. MNXR103226_c4_r, encoded by HLX46_RS12575.
- MNXM73 + MNXM1265 -> MNXM9 + MNXM1365 in the cytosol_4. MNXR103226_c4, encoded by HLX46_RS05620.
- MNXM1365 -> MNXM9 + MNXM337 in the cytosol_4. MNXR96709_c4, encoded by HLX46_RS11110.
- MNXM37 + MNXM337 -> MNXM1 + MNXM741173 + MNXM23 + MNXM188 in the cytosol_4. MNXR95843_c4, encoded by HLX46_RS03365 or HLX46_RS14415.
- H2O + MNXM1 + MNXM1104649 -> MNXM10007 in the cytosol_4. MNXR125514_c4, encoded by HLX46_RS09025 or HLX46_RS09425.
- MNXM8 + MNXM10007 -> 2 MNXM1 + MNXM10 + MNXM1104585 in the cytosol_4. MNXR124968_c4, encoded by HLX46_RS07260.
- 2 MNXM1 + MNXM10 + MNXM2414 -> H2O + MNXM8 + MNXM2149 in the cytosol_4. MNXR103375_c4_r, encoded by HLX46_RS03775.
- H2O + MNXM8 + MNXM2149 -> 2 MNXM1 + MNXM10 + MNXM2414 in the cytosol_4. MNXR103375_c4, encoded by HLX46_RS10925.
- MNXM1 + MNXM10 + MNXM6043 -> MNXM8 + MNXM6494 in the cytosol_4. MNXR110642_c4_r, encoded by HLX46_RS04750.
- MNXM8 + MNXM6494 -> MNXM1 + MNXM10 + MNXM6043 in the cytosol_4. MNXR110642_c4, encoded by HLX46_RS11620.
- MNXM1 + MNXM10 + MNXM4972 -> MNXM8 + MNXM4910 in the cytosol_4. MNXR110652_c4_r, encoded by HLX46_RS09520 or HLX46_RS13555.
- MNXM8 + MNXM4910 -> MNXM1 + MNXM10 + MNXM4972 in the cytosol_4. MNXR110652_c4, encoded by HLX46_RS08215.
- 2 MNXM1 + MNXM10 + MNXM1949 -> H2O + MNXM8 + MNXM434 in the cytosol_4. MNXR110697_c4_r, encoded by HLX46_RS08990 or HLX46_RS10075 or HLX46_RS10460 or HLX46_RS12845.
- H2O + MNXM8 + MNXM434 -> 2 MNXM1 + MNXM10 + MNXM1949 in the cytosol_4. MNXR110697_c4, encoded by HLX46_RS00290.
- 2 MNXM1 + MNXM10 + MNXM1475 -> H2O + MNXM8 + MNXM2121 in the cytosol_4. MNXR110855_c4_r, encoded by HLX46_RS01740 or HLX46_RS01900 or HLX46_RS10075 or HLX46_RS10190 or HLX46_RS12545 or HLX46_RS12845.
- H2O + MNXM8 + MNXM2121 -> 2 MNXM1 + MNXM10 + MNXM1475 in the cytosol_4. MNXR110855_c4, encoded by HLX46_RS11900.
- MNXM10 + 2 MNXM739058 -> MNXM1 + MNXM8 + 2 MNXM739110 in the cytosol_4. MNXR146313_c4_r, no gene assigned.
- 3 MNXM1 + MNXM2588 -> MNXM5657 in the cytosol_4. MNXR112360_c4, encoded by HLX46_RS08985.
- MNXM5657 -> 3 MNXM1 + MNXM2588 in the cytosol_4. MNXR112360_c4_r, encoded by HLX46_RS03370 or HLX46_RS14420.
- MNXM1 + MNXM735438 + MNXM738702 + MNXM726122 -> H2O + MNXM5 + MNXM1103693 in the cytosol_4. MNXR189763_c4, encoded by HLX46_RS11835.
- 2 MNXM1 + 2 MNXM735438 + 2 MNXM738702 + MNXM1103693 -> 3 H2O + 2 MNXM5 + MNXM725963 in the cytosol_4. MNXR112236_c4, encoded by HLX46_RS06545.
- MNXM5 + MNXM162 -> MNXM13 + MNXM20 + MNXM738702 in the cytosol_4. MNXR191122_c4, encoded by HLX46_RS03370 or HLX46_RS14420.
- MNXM20 + MNXM733010 -> MNXM741173 + MNXM894 in the cytosol_4. MNXR148082_c4, encoded by HLX46_RS01235 or HLX46_RS01175.
- MNXM3 + MNXM741173 + MNXM722728 -> MNXM1 + MNXM9 + MNXM40333 + MNXM281 in the cytosol_4. MNXR140043_c4, encoded by HLX46_RS11120.
- MNXM1 + MNXM83 + MNXM100 -> MNXM11 + MNXM868 in the cytosol_4. MNXR112069_c4, encoded by HLX46_RS04815.
- MNXM1 + MNXM11 + MNXM728294 + MNXM18743 -> MNXM3 + MNXM727276 + MNXM8601 in the cytosol_4. MNXR136150_c4_r, encoded by HLX46_RS05905 or HLX46_RS10160.
- MNXM3 + MNXM735047 -> MNXM40333 + MNXM286 in the cytosol_4. MNXR101940_c4, encoded by HLX46_RS00550 and HLX46_RS01130.
- MNXM8 + MNXM286 -> MNXM1 + MNXM5 + MNXM735047 in the cytosol_4. MNXR101884_c4, encoded by HLX46_RS01675.
- 2 MNXM1 + 2 MNXM735438 + 2 MNXM738702 + MNXM1103706 -> 3 H2O + 2 MNXM5 + MNXM39206 in the cytosol_4. MNXR112235_c4, encoded by HLX46_RS09200.
- MNXM5 + MNXM3963 -> MNXM13 + MNXM20 + MNXM738702 in the cytosol_4. MNXR173084_c4, encoded by HLX46_RS01635 or HLX46_RS03340 or HLX46_RS11115.
- MNXM20 + MNXM1094062 -> MNXM741173 + MNXM541 in the cytosol_4. MNXR162393_c4, encoded by HLX46_RS14000.
- MNXM741173 + MNXM541 -> MNXM20 + MNXM1094062 in the cytosol_4. MNXR162393_c4_r, encoded by HLX46_RS09185.
- H2O + MNXM1094062 -> MNXM9 + MNXM737787 in the cytosol_4. MNXR162386_c4, encoded by HLX46_RS03340 or HLX46_RS11115.
- MNXM737787 -> MNXM23 + MNXM729302 in the cytosol_4. MNXR146410_c4, encoded by (HLX46_RS05335 and HLX46_RS06805 and HLX46_RS07740 and HLX46_RS07745 and HLX46_RS11820) or HLX46_RS00585.
- MNXM729302 + MNXM1105731 -> 2 H2O + MNXM1 + MNXM5613 in the cytosol_4. MNXR173339_c4_r, no gene assigned.
- MNXM1 + MNXM738702 + MNXM112 -> MNXM5 + MNXM1233 in the cytosol_4. MNXR173151_c4, no gene assigned.
- MNXM5 + MNXM1233 -> MNXM1 + MNXM738702 + MNXM112 in the cytosol_4. MNXR173151_c4_r, encoded by HLX46_RS07380.
- MNXM1 + MNXM738702 + MNXM1108175 -> MNXM5 + MNXM1233 in the cytosol_4. MNXR191940_c4, encoded by HLX46_RS12930.
- MNXM5 + MNXM1233 -> MNXM1 + MNXM738702 + MNXM1108175 in the cytosol_4. MNXR191940_c4_r, encoded by HLX46_RS12930.
- 2 H2O + MNXM1 + MNXM6272 -> MNXM729302 + MNXM331 in the cytosol_4. MNXR173257_c4, encoded by HLX46_RS01235 or HLX46_RS01175.
- MNXM331 -> MNXM741173 in the cytosol_4. MNXR100288_c4_r, encoded by HLX46_RS09190.
- MNXM741173 + MNXM817 -> MNXM730 + MNXM741175 in the cytosol_4. MNXR102221_c4, encoded by HLX46_RS03445.
- MNXM3 + MNXM730 -> MNXM40333 + MNXM1384 in the cytosol_4. MNXR95256_c4, encoded by HLX46_RS11960.
- MNXM1 + MNXM738702 + MNXM1384 -> MNXM9 + MNXM5 + MNXM1062 in the cytosol_4. MNXR95530_c4_r, encoded by HLX46_RS00205 or HLX46_RS01905 or HLX46_RS03685 or HLX46_RS03775 or HLX46_RS13285.
- MNXM5 + MNXM737068 -> MNXM1 + MNXM738702 + MNXM146363 in the cytosol_4. MNXR173194_c4, encoded by HLX46_RS12930.
- MNXM1 + MNXM738702 + MNXM146363 -> MNXM5 + MNXM737068 in the cytosol_4. MNXR173194_c4_r, encoded by HLX46_RS03370 or HLX46_RS14420.
- MNXM5 + MNXM737068 -> MNXM1 + MNXM738702 + MNXM5071 in the cytosol_4. MNXR173195_c4, encoded by HLX46_RS03370 or HLX46_RS14420.
- 2 H2O + MNXM1 + MNXM5613 -> MNXM729302 + MNXM1105731 in the cytosol_4. MNXR173339_c4, encoded by HLX46_RS01360.
- MNXM1105731 + MNXM737825 -> H2O + MNXM88338 in the cytosol_4. MNXR152193_c4, no gene assigned.
- MNXM1105731 + MNXM730139 -> H2O + MNXM87121 in the cytosol_4. MNXR152195_c4, no gene assigned.
- MNXM1105731 -> MNXM1105732 in the cytosol_4. MNXR95693_c4_r, encoded by HLX46_RS00270 or HLX46_RS00670 or HLX46_RS04815 or HLX46_RS06435 or HLX46_RS12550.